Cardiolipin Biosynthesis CL(12:0/13:0/a-13:0/18:2(9Z,11Z)) (SMP0189669)

Organism: Homo sapiens
Category: Metabolite Pathway / Metabolic

Description
Cardiolipin (CL) is an important component of the inner mitochondrial membrane where it constitutes about 20% of the total lipid composition. It is essential for the optimal function of numerous enzymes that are involved in mitochondrial energy metabolism (Wikipedia). Cardiolipin biosynthesis occurs mainly in the mitochondria, but there also exists an alternative synthesis route for CDP-diacylglycerol that takes place in the endoplasmic reticulum. This second route may supplement this pathway. All membrane-localized enzymes are coloured dark green in the image. First, dihydroxyacetone phosphate (or glycerone phosphate) from glycolysis is used by the cytosolic enzyme glycerol-3-phosphate dehydrogenase [NAD(+)] to synthesize sn-glycerol 3-phosphate. Second, the mitochondrial outer membrane enzyme glycerol-3-phosphate acyltransferase esterifies an acyl-group to the sn-1 position of sn-glycerol 3-phosphate to form 1-acyl-sn-glycerol 3-phosphate (lysophosphatidic acid or LPA). Third, the enzyme 1-acyl-sn-glycerol-3-phosphate acyltransferase converts LPA into phosphatidic acid (PA or 1,2-diacyl-sn-glycerol 3-phosphate) by esterifying an acyl-group to the sn-2 position of the glycerol backbone. PA is then transferred to the inner mitochondrial membrane to continue cardiolipin synthesis. Fourth, magnesium-dependent phosphatidate cytidylyltransferase catalyzes the conversion of PA into CDP-diacylglycerol. Fifth, CDP-diacylglycerol--glycerol-3-phosphate 3-phosphatidyltransferase synthesizes phosphatidylglycerophosphate (PGP). Sixth, phosphatidylglycerophosphatase and protein-tyrosine phosphatase dephosphorylates PGP to form phosphatidylglycerol (PG). Last, cardiolipin synthase catalyzes the synthesis of cardiolipin by transferring a phosphatidyl group from a second CDP-diacylglycerol to PG. It requires a divalent metal cation cofactor.

Reactions among these elements
1. Dihydroxyacetone phosphate + NADH => Glycerol 3-phosphate + NAD; enzyme: Glycerol-3-phosphate dehydrogenase [NAD(+)], cytoplasmic (GPD1)
2. Lauroyl-CoA + Glycerol 3-phosphate => Coenzyme A + LysoPA(12:0/0:0); enzyme: Glycerol-3-phosphate acyltransferase (GPAM), glycerol-3-phosphate acyltransferase

Proteins
Glycerol-3-phosphate dehydrogenase [NAD(+)], cytoplasmic (GPD1, P21695); 1-Acyl-sn-glycerol-3-phosphate acyltransferase epsilon (AGPAT5, Q9NUQ2); Phosphatidate cytidylyltransferase 2 (CDS2, O95674); CDP-diacylglycerol--glycerol-3-phosphate 3-phosphatidyltransferase, mitochondrial (PGS1, Q32NB8); Phosphatidylglycerophosphatase and protein-tyrosine phosphatase 1 (PTPMT1, Q8WUK0); Cardiolipin synthase (CRLS1, Q9UJA2); Glycerol-3-phosphate acyltransferase

Genes in the diagram
GPAM

Metabolites
CDP-DG(a-13:0/18:2(9Z,11Z)); Coenzyme A; Cytidine monophosphate; Cytidine triphosphate; Dihydroxyacetone phosphate; Glycerol 3-phosphate; Hydrogen Ion; Lauroyl-CoA; LysoPA(12:0/0:0); NAD; NADH; PG(16:0/16:0); Phosphate; Pyrophosphate; Tridecanoyl-CoA; Water

References
PMID 16678169, PMID 21173190, PMID 22409430, PMID 18238778, PMID 24549054, PMID 7772607, PMID 14702039, PMID 17974005